Reactions with no subsystem in Phycisphaera mikurensis
Subsystem of Phycisphaera-mikurensis (paromita98/RECONSTRUCTION-OF-GENOME-SCALE-METABOLIC-MODEL), a genome-scale metabolic model of Phycisphaera mikurensis. It holds 132 reactions and 54 genes.

1. ATP phosphohydrolase (polar-amino-acid-importing) (rxn05146_c0), EC 3.6.3.21
   H2O [cytosol] + ATP [cytosol] + L-Glutamate [extracellular space] → H+ [cytosol] + ADP [cytosol] + Phosphate [cytosol] + L-Glutamate [cytosol]
   Genes: NC_017080_1_1434499_1433756 or NC_017080_1_1436034_1434589
   MetaNetX MNXR100299

2. Bacterial Gram-negative biomass reaction (bio1)
   34.9229 H2O + 0.00394668 TPP + 0.00394668 Riboflavin + 40.1655 ATP + 0.00394668 NAD + 0.00729445 Fe2+ + 0.00729445 fe3 + 0.249808 L-Glutamate + 0.249808 L-Glutamine + 0.00394668 NADP + 0.136423 UTP + 0.00394668 FAD + 0.145888 L-Methionine + 0.00394668 S-Adenosyl-L-methionine + 0.00394668 CoA + 0.487625 L-Alanine + 0.00394668 Pyridoxal phosphate + 0.203372 GTP + 0.228824 L-Aspartate + 0.581552 Glycine + 0.325749 L-Lysine + 0.228824 L-Asparagine + 0.00394668 GSH + 0.00729445 Sulfate + 0.280784 L-Arginine + 0.126318 CTP + 0.204842 L-Serine + 0.0539585 L-Tryptophan + 0.175865 L-Phenylalanine + 0.130899 L-Tyrosine + 0.0869331 L-Cysteine + 0.00394668 Tetrahydrofolate + 0.00394668 10-Formyltetrahydrofolate + 0.00394668 5-Methyltetrahydrofolate + 0.427671 L-Leucine + 0.0246833 dATP + 0.00394668 Putrescine + 0.0899308 L-Histidine + 0.401691 L-Valine + 0.209839 L-Proline + 0.240815 L-Threonine + 0.0254861 dGTP + 0.0246833 TTP + 0.275788 L-Isoleucine + 0.0254861 dCTP + 0.013799 Bactoprenyl diphosphate + 0.00394668 Heme + 0.00729445 Mn2+ + 0.00729445 Zn2+ + 0.00729445 Co2+ + 0.00394668 Spermidine + 0.00394668 ACP + 0.00729445 Ca2+ + 0.00729445 Cu2+ + 0.00729445 K+ + 0.00729445 Cl- + 0.00729445 Mg + 0.00394668 Calomide + 0.00394668 Siroheme + 0.0104044 Phosphatidylglycerol dioctadecanoyl + 0.0104044 Stearoylcardiolipin (B. subtilis) + 0.0104044 Diisoheptadecanoylphosphatidylglycerol + 0.0104044 Isoheptadecanoylcardiolipin (B. subtilis) + 0.0104044 Dianteisoheptadecanoylphosphatidylglycerol + 0.0104044 Anteisoheptadecanoylcardiolipin (B. subtilis) + 0.0104044 phosphatidylethanolamine dioctadecanoyl + 0.0104044 Dianteisoheptadecanoylphosphatidylethanolamine + 0.0104044 Diisoheptadecanoylphosphatidylethanolamine + 0.013799 core oligosaccharide lipid A + 0.013799 Peptidoglycan polymer (n subunits) → 40 H+ + 40 ADP + 39.9927 Phosphate + 0.731928 PPi + 0.00394668 apo-ACP + 0.00394668 Dimethylbenzimidazole + 0.00394668 Cobinamide + 0.013799 Peptidoglycan polymer (n-1 subunits) + Biomass  (cytosol)

3. D-Glucose-ABC transport (rxn05147_c0), EC 7.5.2.-
   H2O [cytosol] + ATP [cytosol] + D-Glucose [extracellular space] → H+ [cytosol] + ADP [cytosol] + Phosphate [cytosol] + D-Glucose [cytosol]
   Genes: NC_017080_1_950465_949386
   MetaNetX MNXR100236

4. ATP phosphohydrolase (polar-amino-acid-importing) (rxn05151_c0), EC 3.6.3.21
   H2O [cytosol] + ATP [cytosol] + L-Lysine [extracellular space] → H+ [cytosol] + ADP [cytosol] + Phosphate [cytosol] + L-Lysine [cytosol]
   Genes: NC_017080_1_1434499_1433756 or NC_017080_1_1436034_1434589
   MetaNetX MNXR101265

5. ATP phosphohydrolase (polar-amino-acid-importing) (rxn05152_c0), EC 3.6.3.21
   H2O [cytosol] + ATP [cytosol] + L-Aspartate [extracellular space] → H+ [cytosol] + ADP [cytosol] + Phosphate [cytosol] + L-Aspartate [cytosol]
   Genes: NC_017080_1_1434499_1433756 or NC_017080_1_1436034_1434589
   MetaNetX MNXR96103

6. ATP phosphohydrolase (polar-amino-acid-importing) (rxn05154_c0), EC 3.6.3.21, 3.A.1.3.-
   H2O [cytosol] + ATP [cytosol] + L-Arginine [extracellular space] → H+ [cytosol] + ADP [cytosol] + Phosphate [cytosol] + L-Arginine [cytosol]
   Genes: NC_017080_1_1434499_1433756 or NC_017080_1_1436034_1434589
   MetaNetX MNXR95952

7. ATP phosphohydrolase (polar-amino-acid-importing) (rxn05155_c0), EC 3.6.3.21, 7.4.2.1
   H2O [cytosol] + ATP [cytosol] + L-Glutamine [extracellular space] → H+ [cytosol] + ADP [cytosol] + Phosphate [cytosol] + L-Glutamine [cytosol]
   Genes: NC_017080_1_1434484_1433750 or NC_017080_1_1436034_1434589
   MetaNetX MNXR100258

8. ornithine transport via ABC system (rxn05156_c0), EC 3.6.3.21
   H2O [cytosol] + ATP [cytosol] + Ornithine [extracellular space] → H+ [cytosol] + ADP [cytosol] + Phosphate [cytosol] + Ornithine [cytosol]
   Genes: NC_017080_1_1434499_1433756 or NC_017080_1_1436034_1434589
   MetaNetX MNXR102222

9. Urea-ABC transport (rxn05157_c0)
   H2O [cytosol] + ATP [cytosol] + Urea [extracellular space] → H+ [cytosol] + ADP [cytosol] + Phosphate [cytosol] + Urea [cytosol]
   Genes: NC_017080_1_1440143_1441348 or NC_017080_1_3308529_3307357

10. Urea transport via facilitate diffusion (rxn05667_c0)
   Urea [extracellular space] ⇌ Urea [cytosol]
   MetaNetX MNXR105156

11. choline transport via ABC system (rxn05159_c0)
   H2O [cytosol] + ATP [cytosol] + Choline [extracellular space] → H+ [cytosol] + ADP [cytosol] + Phosphate [cytosol] + Choline [cytosol]
   Genes: NC_017080_1_950462_949386

12. D-galactose transport via ABC system (rxn05162_c0)
   H2O [cytosol] + ATP [cytosol] + Galactose [extracellular space] → H+ [cytosol] + ADP [cytosol] + Phosphate [cytosol] + Galactose [cytosol]
   Genes: NC_017080_1_950465_949386
   MetaNetX MNXR100023

13. putrescine transport via ABC system (rxn05163_c0), EC 3.6.3.31
   H2O [cytosol] + ATP [cytosol] + Putrescine [extracellular space] → H+ [cytosol] + ADP [cytosol] + Phosphate [cytosol] + Putrescine [cytosol]
   Genes: NC_017080_1_2719260_2718280
   MetaNetX MNXR103338

14. ATP phosphohydrolase (polar-amino-acid-importing) (rxn05164_c0), EC 3.6.3.21
   H2O [cytosol] + ATP [cytosol] + L-Histidine [extracellular space] → H+ [cytosol] + ADP [cytosol] + Phosphate [cytosol] + L-Histidine [cytosol]
   Genes: NC_017080_1_1434499_1433756 or NC_017080_1_1436034_1434589
   MetaNetX MNXR100644

15. nonpolar-amino-acid-transporting ATPase (rxn05165_c0), EC 3.6.3.22
   H2O [cytosol] + ATP [cytosol] + L-Proline [extracellular space] → H+ [cytosol] + ADP [cytosol] + Phosphate [cytosol] + L-Proline [cytosol]
   Genes: NC_017080_1_1434499_1433756
   MetaNetX MNXR103210

16. D-xylose transport via ABC system (rxn05167_c0)
   H2O [cytosol] + ATP [cytosol] + Xylose [extracellular space] → H+ [cytosol] + ADP [cytosol] + Phosphate [cytosol] + Xylose [cytosol]
   Genes: NC_017080_1_950465_949386

17. nonpolar-amino-acid-transporting ATPase (rxn05168_c0), EC 3.6.3.22
   H2O [cytosol] + ATP [cytosol] + L-Valine [extracellular space] → H+ [cytosol] + ADP [cytosol] + Phosphate [cytosol] + L-Valine [cytosol]
   Genes: NC_017080_1_1434499_1433756
   MetaNetX MNXR105187

18. ATP phosphohydrolase (polar-amino-acid-importing) (rxn05169_c0), EC 3.6.3.21
   H2O [cytosol] + ATP [cytosol] + L-Threonine [extracellular space] → H+ [cytosol] + ADP [cytosol] + Phosphate [cytosol] + L-Threonine [cytosol]
   Genes: NC_017080_1_1434499_1433756

19. nitrate-transporting ATPase (rxn05171_c0), EC 3.6.3.26, 7.3.2.e
   H2O [cytosol] + ATP [cytosol] + Nitrate [extracellular space] → H+ [cytosol] + ADP [cytosol] + Phosphate [cytosol] + Nitrate [cytosol]
   Genes: NC_017080_1_2404385_2402235 or NC_017080_1_2406527_2405757
   MetaNetX MNXR101991

20. L-arabinose transport via ABC system (rxn05173_c0)
   H2O [cytosol] + ATP [cytosol] + L-Arabinose [extracellular space] → H+ [cytosol] + ADP [cytosol] + Phosphate [cytosol] + L-Arabinose [cytosol]
   Genes: NC_017080_1_950465_949386

21. spermidine transport via ABC system (rxn05175_c0), EC 3.6.3.31
   H2O [cytosol] + ATP [cytosol] + Spermidine [extracellular space] → H+ [cytosol] + ADP [cytosol] + Phosphate [cytosol] + Spermidine [cytosol]
   Genes: NC_017080_1_2719260_2718280 or NC_017080_1_950462_949347
   MetaNetX MNXR104494

22. Xanthine ion-coupled transport (rxn05202_c0), EC 2.A.40.-.-
   H+ [extracellular space] + XAN [extracellular space] ⇌ H+ [cytosol] + XAN [cytosol]
   MetaNetX MNXR105227

23. transport of xanthine [extraorganism-cytosol](secondary symport) (rxn12440_c0)
   H+ [extracellular space] + XAN [periplasm] ⇌ H+ [cytosol] + XAN [cytosol]

24. Guanosine ion-coupled transport (rxn05204_c0)
   H+ [extracellular space] + Guanosine [extracellular space] ⇌ H+ [cytosol] + Guanosine [cytosol]
   Genes: NC_017080_1_255828_257636

25. transport of guanosine [extraorganism-cytosol](secondary symport) (rxn12427_c0)
   H+ [extracellular space] + Guanosine [periplasm] ⇌ H+ [cytosol] + Guanosine [cytosol]
   Genes: NC_017080_1_255828_257636

26. INSt2r (rxn05316_c0)
   H+ [extracellular space] + Inosine [extracellular space] ⇌ H+ [cytosol] + Inosine [cytosol]
   Genes: NC_017080_1_255828_257636
   MetaNetX MNXR100850

27. transport of inosine [extraorganism-cytosol](secondary symport) (rxn12445_c0)
   H+ [extracellular space] + Inosine [periplasm] ⇌ H+ [cytosol] + Inosine [cytosol]
   Genes: NC_017080_1_255828_257636

28. ADNt2r (rxn05318_c0)
   H+ [extracellular space] + Adenosine [extracellular space] ⇌ H+ [cytosol] + Adenosine [cytosol]
   Genes: NC_017080_1_255828_257636
   MetaNetX MNXR95461

29. transport of adenosine [extraorganism-cytosol](secondary symport) (rxn12381_c0)
   H+ [extracellular space] + Adenosine [periplasm] ⇌ H+ [cytosol] + Adenosine [cytosol]
   Genes: NC_017080_1_255828_257636

30. Ammonia transport via diffusion (rxn05466_c0)
   NH3 [extracellular space] ⇌ NH3 [cytosol]
   Genes: NC_017080_1_906799_908136
   MetaNetX MNXR101950

31. acetate reversible transport via proton symport (rxn05488_c0), EC 2.A.1.13.-
   H+ [extracellular space] + Acetate [extracellular space] ⇌ H+ [cytosol] + Acetate [cytosol]
   Genes: NC_017080_1_1752447_1755740
   MetaNetX MNXR95429

32. Na+/Acetate symport (periplasm) (rxn08062_c0)
   Acetate [extracellular space] + Na+ [extracellular space] ⇌ Acetate [cytosol] + Na+ [cytosol]
   Genes: NC_017080_1_1752447_1755740

33. arsenite transporter via uniport (rxn05507_c0)
   Arsenite [cytosol] ⇌ Arsenite [extracellular space]
   Genes: NC_017080_1_2546206_2544491
   MetaNetX MNXR96073

34. iron (II) transport via ABC system (rxn05555_c0)
   H2O [cytosol] + ATP [cytosol] + Fe2+ [extracellular space] → H+ [cytosol] + ADP [cytosol] + Phosphate [cytosol] + Fe2+ [cytosol]
   Genes: NC_017080_1_2487433_2489319 or NC_017080_1_2702036_2700453 or NC_017080_1_2944584_2942971 or NC_017080_1_3666541_3667359 or NC_017081_1_39922_42234

35. D-fructose transport via PEP:Pyr PTS (rxn05560_c0)
   Phosphoenolpyruvate [cytosol] + D-Fructose [extracellular space] → Pyruvate [cytosol] + D-fructose-1-phosphate [cytosol]
   Genes: NC_017080_1_2920575_2922092

36. D-glucose transport in via proton symport (rxn05573_c0)
   D-Glucose [extracellular space] + H+ [extracellular space] → H+ [cytosol] + D-Glucose [cytosol]
   Genes: NC_017080_1_3576934_3578304
   MetaNetX MNXR100238

37. Myo-inositol transporter 1 (rxn05593_c0)
   H+ [extracellular space] + L-Inositol [extracellular space] ⇌ H+ [cytosol] + L-Inositol [cytosol]
   Genes: NC_017080_1_950462_949383

38. Na+/myo-inositol symporter (periplasm) (rxn08752_c0)
   L-Inositol [extracellular space] + Na+ [extracellular space] ⇌ L-Inositol [cytosol] + Na+ [cytosol]
   Genes: NC_017080_1_950462_949383

39. potassium irreversible transport via proton symporter (rxn05595_c0), EC 2.A.37.-.-
   H+ [cytosol] + K+ [extracellular space] ⇌ H+ [extracellular space] + K+ [cytosol]
   Genes: NC_017080_1_1551897_1553453 or NC_017080_1_1720223_1721446 or NC_017080_1_3503247_3504587
   MetaNetX MNXR100951

40. Na(+)-transporting ATPase (rxn05622_c0), EC 3.6.3.7, 7.2.2.1, 7.2.2.3
   H2O [cytosol] + ATP [cytosol] + Na+ [cytosol] → H+ [cytosol] + ADP [cytosol] + Phosphate [cytosol] + Na+ [extracellular space]
   Genes: NC_017080_1_1843150_1844703 or NC_017080_1_216319_217866 or NC_017080_1_3613590_3612214
   MetaNetX MNXR101802

41. L-rhamnose transport via proton symport (rxn05646_c0)
   H+ [extracellular space] + L-Rhamnose [extracellular space] ⇌ H+ [cytosol] + L-Rhamnose [cytosol]
   Genes: NC_017080_1_2799853_2799041
   MetaNetX MNXR104041

42. sulfate transport in via proton symport (rxn05651_c0), EC 2.A.53.-.-
   2 H+ [extracellular space] + Sulfate [extracellular space] ⇌ 2 H+ [cytosol] + Sulfate [cytosol]
   Genes: NC_017080_1_1749514_1746470 or NC_017080_1_1752447_1755740 or NC_017080_1_2546206_2544491

43. sulfate transport via sodium symport (rxn12811_c0)
   2 Na+ [extracellular space] + Sulfate [extracellular space] ⇌ Sulfate [cytosol] + 2 Na+ [cytosol]
   Genes: NC_017080_1_1749514_1746470 or NC_017080_1_1752447_1755740 or NC_017080_1_2546206_2544491

44. Xanthosine transport via proton symport (rxn05680_c0)
   H+ [extracellular space] + Xanthosine [extracellular space] ⇌ H+ [cytosol] + Xanthosine [cytosol]
   Genes: NC_017080_1_255828_257636
   MetaNetX MNXR105246

45. L-fucose transport via proton symport (rxn05691_c0)
   H+ [extracellular space] + L-Fucose [extracellular space] ⇌ H+ [cytosol] + L-Fucose [cytosol]
   Genes: NC_017080_1_950462_949386

46. L-alanine transport via ABC system (periplasm) (rxn08097_c0), EC 3.6.3.22
   H2O [cytosol] + ATP [cytosol] + L-Alanine [extracellular space] → H+ [cytosol] + ADP [cytosol] + Phosphate [cytosol] + L-Alanine [cytosol]
   Genes: NC_017080_1_1434499_1433756 or NC_017080_1_3282308_3283306

47. L-asparagine transport via ABC system (periplasm) (rxn08160_c0), EC 3.6.3.21
   H2O [cytosol] + ATP [cytosol] + L-Asparagine [extracellular space] → H+ [cytosol] + ADP [cytosol] + Phosphate [cytosol] + L-Asparagine [cytosol]
   Genes: NC_017080_1_1434484_1433750 or NC_017080_1_1436034_1434589

48. Chloride/proton antiport (rxn08233_c0)
   H+ [cytosol] + 2 Cl- [extracellular space] ⇌ H+ [extracellular space] + 2 Cl- [cytosol]
   Genes: NC_017080_1_1749520_1746392 or NC_017080_1_1752447_1755740
   MetaNetX MNXR96796

49. Cyanate transport via proton symport (periplasm) (rxn08278_c0)
   H+ [extracellular space] + Cyanate [extracellular space] ⇌ H+ [cytosol] + Cyanate [cytosol]
   Genes: NC_017080_1_2407534_2406851

50. deoxyguanosine transport in via proton symport (periplasm) (rxn08323_c0)
   H+ [extracellular space] + Deoxyguanosine [extracellular space] ⇌ H+ [cytosol] + Deoxyguanosine [cytosol]
   Genes: NC_017080_1_255828_257636

51. Fructose transport via PEP:Pyr PTS (f6p generating) (periplasm) (rxn08535_c0)
   Phosphoenolpyruvate [cytosol] + D-Fructose [extracellular space] → Pyruvate [cytosol] + D-fructose-6-phosphate [cytosol]
   Genes: NC_017080_1_2920575_2922092

52. Mercury (Hg+2) ABC transporter (periplasm) (rxn08715_c0)
   H2O [cytosol] + ATP [cytosol] + Hg2+ [cytosol] → H+ [cytosol] + ADP [cytosol] + Phosphate [cytosol] + Hg2+ [extracellular space]
   Genes: NC_017081_1_50571_52301

53. maltotetraose transport via ABC system (periplasm) (rxn08877_c0), EC 3.6.3.18, 7.5.2.1
   H2O [cytosol] + ATP [cytosol] + Maltotetraose [extracellular space] → H+ [cytosol] + ADP [cytosol] + Phosphate [cytosol] + Maltotetraose [cytosol]
   Genes: NC_017080_1_950462_949386
   MetaNetX MNXR101360

54. magnesium (Mg+2) transport in/out via proton antiport (periplasm) (rxn08921_c0)
   2 H+ [cytosol] + Mg [extracellular space] ⇌ 2 H+ [extracellular space] + Mg [cytosol]
   Genes: NC_017080_1_3000947_3002341

55. Thiamine transporter (rxn09657_c0)
   H+ [extracellular space] + Thiamin [extracellular space] ⇌ H+ [cytosol] + Thiamin [cytosol]
   Genes: NC_017080_1_1752447_1755740

56. maltose transport in via proton symport (rxn09673_c0)
   Maltose [extracellular space] + H+ [extracellular space] ⇌ H+ [cytosol] + Maltose [cytosol]
   Genes: NC_017080_1_950462_949386
   MetaNetX MNXR101365

57. Succinate transport via ABC system (rxn10138_c0)
   H2O [cytosol] + ATP [cytosol] + Succinate [extracellular space] → H+ [cytosol] + ADP [cytosol] + Phosphate [cytosol] + Succinate [cytosol]
   Genes: NC_017080_1_2487433_2489319 or NC_017080_1_2702126_2700540

58. Lead (Pb+2) ABC transporter (rxn10344_c0)
   H2O [cytosol] + ATP [cytosol] + Pb [cytosol] → H+ [cytosol] + ADP [cytosol] + Phosphate [cytosol] + Pb [extracellular space]
   Genes: NC_017081_1_39922_42234 or NC_017081_1_50571_52301

59. potassium sodium antiporter (rxn10820_c0)
   K+ [cytosol] + Na+ [extracellular space] ⇌ K+ [extracellular space] + Na+ [cytosol]
   Genes: NC_017080_1_1551897_1553453 or NC_017080_1_1720223_1721446 or NC_017080_1_3503247_3504587
   MetaNetX MNXR101907

60. L-arabinose transport via ABC system (rxn10822_c0)
   H2O [cytosol] + ATP [cytosol] + D-Arabinose [extracellular space] → H+ [cytosol] + ADP [cytosol] + Phosphate [cytosol] + D-Arabinose [cytosol]
   Genes: NC_017080_1_950465_949386

61. CoA transporter (rxn10832_c0)
   CoA [extracellular space] ⇌ CoA [cytosol]
   Genes: NC_017080_1_557030_558451

62. ATP phosphohydrolase (polar-amino-acid-importing) (rxn10883_c0), EC 3.6.3.21
   H2O [cytosol] + ATP [cytosol] + L-Serine [extracellular space] → H+ [cytosol] + ADP [cytosol] + Phosphate [cytosol] + L-Serine [cytosol]
   Genes: NC_017080_1_1434499_1433756

63. rxn11140 (rxn11140_c0)
   H2O [cytosol] + ATP [cytosol] + Maltodextrin [extracellular space] → H+ [cytosol] + ADP [cytosol] + Phosphate [cytosol] + Maltodextrin [cytosol]
   Genes: NC_017080_1_950462_949386

64. ammonia transporter (rxn11158_c0)
   H+ [extracellular space] + NH3 [extracellular space] → H+ [cytosol] + NH3 [cytosol]
   Genes: NC_017080_1_906799_908136

65. D-Glucosamine transport via proton antiport (rxn12526_c0)
   H+ [extracellular space] + GLUM [cytosol] → H+ [cytosol] + GLUM [extracellular space]
   Genes: NC_017080_1_950465_949386

66. D-glucosamine transport via PEP:Pyr PTS (rxn05569_c0)
   Phosphoenolpyruvate [cytosol] + GLUM [extracellular space] → Pyruvate [cytosol] + D-Glucosamine phosphate [cytosol]
   Genes: NC_017080_1_950465_949386

67. NADH-Ubiquinone Oxidoreductase (Na+ translocating) (rxn13753_c0)
   H+ [cytosol] + NADH [cytosol] + 2 Na+ [cytosol] + Ubiquinone-8 [cytosol] → NAD [cytosol] + 2 Na+ [extracellular space] + Ubiquinol-8 [cytosol]
   Genes: NC_017080_1_1720223_1721446 or NC_017080_1_1749514_1746470 or NC_017080_1_1752447_1755740 or NC_017080_1_2546206_2544491 or NC_017080_1_3000920_3002320 or NC_017080_1_3503247_3504587 or NC_017080_1_3576934_3578304 or NC_017080_1_744049_741830 or NC_017080_1_748737_747724

68. 4-Aminobutyrate transport via ABC system (rxn13794_c0)
   H2O [cytosol] + ATP [cytosol] + GABA [extracellular space] → H+ [cytosol] + ADP [cytosol] + Phosphate [cytosol] + GABA [cytosol]
   Genes: NC_017080_1_2719239_2718364

69. D-mannose transport via ABC system (rxn13849_c0)
   H2O [cytosol] + ATP [cytosol] + D-Mannose [extracellular space] → H+ [cytosol] + ADP [cytosol] + Phosphate [cytosol] + D-Mannose [cytosol]
   Genes: NC_017080_1_3282308_3283306 or NC_017080_1_950465_949386

70. D-mannitol transport via ABC system (rxn13853_c0)
   H2O [cytosol] + ATP [cytosol] + D-Mannitol [extracellular space] → H+ [cytosol] + ADP [cytosol] + Phosphate [cytosol] + D-Mannitol [cytosol]
   Genes: NC_017080_1_950462_949386

71. Deoxycholate transporter (rxn43262_c0)
   H+ [cytosol] + Deoxycholate [cytosol] ⇌ H+ [extracellular space] + Deoxycholate [extracellular space]
   Genes: NC_017080_1_1749520_1746392 or NC_017080_1_1752447_1755740

72. H2Ot5 (rxn05319_c0)
   H2O [extracellular space] ⇌ H2O [cytosol]
   MetaNetX MNXR98641

73. CO2 transporter via diffusion (rxn05467_c0)
   CO2 [extracellular space] ⇌ CO2 [cytosol]
   MetaNetX MNXR96810

74. O2 transport via diffusion (rxn05468_c0)
   O2 [extracellular space] ⇌ O2 [cytosol]
   MetaNetX MNXR102090

75. 5-Methylthio-D-ribose transport in/out via proton symport (rxn05481_c0)
   H+ [extracellular space] + 5-Methylthio-D-ribose [extracellular space] ⇌ H+ [cytosol] + 5-Methylthio-D-ribose [cytosol]

76. propionate transp or t in via proton symp or t (rxn05634_c0), EC 2.A.20.-.-
   H+ [extracellular space] + Propionate [extracellular space] ⇌ H+ [cytosol] + Propionate [cytosol]

77. (R)-Propane-1,2-diol transport via diffusion (extracellular to periplasm) (rxn07919_c0)
   (R)-1,2-Propanediol [cytosol] ⇌ (R)-1,2-Propanediol [extracellular space]
   MetaNetX MNXR94683

78. (S)-Propane-1,2-diol transport via diffusion (extracellular to periplasm) (rxn07921_c0)
   1,2-Propanediol [cytosol] ⇌ 1,2-Propanediol [extracellular space]

79. acetaldehyde transport via diffusion (extracellular to periplasm) (rxn08032_c0)
   Acetaldehyde [cytosol] ⇌ Acetaldehyde [extracellular space]

80. Cyanide transport via diffusion (extracellular to periplasm) (rxn08276_c0)
   HCN [cytosol] ⇌ HCN [extracellular space]

81. Dimethyl sulfoxide transport via diffusion (extracellular to periplasm) (rxn08358_c0)
   DMSO [cytosol] ⇌ DMSO [extracellular space]
   MetaNetX MNXR97533

82. Dimethyl sulfide transport via diffusion (extracellular to periplasm) (rxn08359_c0)
   Methyl sulfide [cytosol] ⇌ Methyl sulfide [extracellular space]

83. ethanol transport via diffusion (extracellular to periplasm) (rxn08428_c0)
   Ethanol [cytosol] ⇌ Ethanol [extracellular space]
   MetaNetX MNXR97980

84. formaldehyde transport via diffusion (extracellular to periplasm) (rxn08461_c0)
   Formaldehyde [cytosol] ⇌ Formaldehyde [extracellular space]

85. Glyceraldehyde transport via diffusion (extracellular to periplasm) (rxn08635_c0)
   D-Glyceraldehyde [cytosol] ⇌ D-Glyceraldehyde [extracellular space]

86. hydrogen peroxide transport via diffusion (external) (rxn08685_c0)
   H2O2 [cytosol] ⇌ H2O2 [extracellular space]
   MetaNetX MNXR98640

87. h2s transport (periplasm) (rxn08689_c0)
   H+ [cytosol] + H2S [cytosol] ⇌ H+ [extracellular space] + H2S [extracellular space]
   MetaNetX MNXR100494

88. hydrogen transport via diffusion (extracellular to periplasm) (rxn08691_c0)
   H2 [cytosol] ⇌ H2 [extracellular space]

89. Indole transport via diffusion (extracellular to periplasm) (rxn08751_c0)
   indol [cytosol] ⇌ indol [extracellular space]
   MetaNetX MNXR100836

90. molybdate transport via diffusion (extracellular to periplasm) (rxn08956_c0)
   Molybdate [cytosol] ⇌ Molybdate [extracellular space]

91. nitrious oxide transport via diffusion (extracellular to periplasm) (rxn08966_c0)
   Nitrous oxide [cytosol] ⇌ Nitrous oxide [extracellular space]

92. nitric oxide transport via diffusion (extracellular to periplasm) (rxn09008_c0)
   NO [cytosol] ⇌ NO [extracellular space]

93. propanal transport via diffusion (extracellular to periplasm) (rxn09169_c0)
   Propanal [cytosol] ⇌ Propanal [extracellular space]

94. Trimethylamine N-oxide transport via diffusion (extracellular to periplasm) (rxn09317_c0)
   (CH3)3NO [cytosol] ⇌ (CH3)3NO [extracellular space]

95. Methanethiol Transport (rxn10470_c0)
   MTTL [extracellular space] ⇌ MTTL [cytosol]

96. Methane Transport (rxn10471_c0)
   Methane [extracellular space] ⇌ Methane [cytosol]
   MetaNetX MNXR96664

97. CO transporter via diffusion (rxn10480_c0)
   H+ [extracellular space] + CO [cytosol] ⇌ H+ [cytosol] + CO [extracellular space]
   MetaNetX MNXR96863

98. Methanol diffusion (rxn10570_c0)
   Methanol [extracellular space] ⇌ Methanol [cytosol]
   MetaNetX MNXR101464

99. Nitrogen exchange, diffusion (rxn10577_c0)
   N2 [extracellular space] ⇌ N2 [cytosol]

100. Ex16 (rxn31154_c0)
   hn [extracellular space] ⇌ hn [cytosol]

101. TrnRxn_cpd03662 (rxn39175_c0)
   n-Butanol [cytosol] ⇌ n-Butanol [extracellular space]

102. Acetone diffusion (rxn90022_c0)
   Acetone [cytosol] ⇌ Acetone [extracellular space]

103. rxn90023_c0
   1,3-Propanediol [cytosol] ⇌ 1,3-Propanediol [extracellular space]

104. Heme transport via ABC system (rxn05148_c0)
   H2O [cytosol] + ATP [cytosol] + Heme [extracellular space] → H+ [cytosol] + ADP [cytosol] + Phosphate [cytosol] + Heme [cytosol]
   Genes: NC_017080_1_1592874_1591417

105. heme-transporting ATPase (rxn09115_c0), EC 3.6.3.41
   H2O [cytosol] + ATP [cytosol] + Heme [cytosol] → H+ [cytosol] + ADP [cytosol] + Phosphate [cytosol] + Heme [extracellular space]
   Genes: NC_017080_1_1592874_1591417

106. zinc transport via ABC system (rxn05150_c0), EC 3.A.1.15.-, 7.2.2.s
   H2O [cytosol] + ATP [cytosol] + Zn2+ [extracellular space] → H+ [cytosol] + ADP [cytosol] + Phosphate [cytosol] + Zn2+ [cytosol]
   Genes: NC_017080_1_1322208_1323911 or NC_017080_1_3023603_3022122 or NC_017080_1_3666526_3667356 or NC_017081_1_39922_42234 or NC_017081_1_50571_52301
   MetaNetX MNXR105281

107. Zn2+-exporting ATPase (rxn09388_c0), EC 3.6.3.5, 7.2.2.j
   H2O [cytosol] + ATP [cytosol] + Zn2+ [cytosol] → H+ [cytosol] + ADP [cytosol] + Phosphate [cytosol] + Zn2+ [extracellular space]
   Genes: NC_017080_1_1322208_1323911 or NC_017080_1_3023603_3022122 or NC_017080_1_3666526_3667356 or NC_017081_1_39922_42234 or NC_017081_1_50571_52301
   MetaNetX MNXR105277

108. zinc (Zn+2) transport out via proton antiport (periplasm) (rxn09389_c0)
   Zn2+ [cytosol] + 2 H+ [extracellular space] ⇌ 2 H+ [cytosol] + Zn2+ [extracellular space]
   Genes: NC_017080_1_1749520_1746392 or NC_017080_1_1752447_1755740 or NC_017081_1_45893_49162
   MetaNetX MNXR105278

109. Cobalt-ABC transport (rxn05166_c0)
   H2O [cytosol] + ATP [cytosol] + Co2+ [extracellular space] → H+ [cytosol] + ADP [cytosol] + Phosphate [cytosol] + Co2+ [cytosol]
   Genes: NC_017081_1_50571_52301

110. Cobalt (Co+2) ABC transporter (periplasm) (rxn08239_c0)
   H2O [cytosol] + ATP [cytosol] + Co2+ [cytosol] → H+ [cytosol] + ADP [cytosol] + Phosphate [cytosol] + Co2+ [extracellular space]
   Genes: NC_017081_1_50571_52301

111. cobalt (Co+2) transport out via proton antiport (periplasm) (rxn08240_c0)
   Co2+ [cytosol] + 2 H+ [extracellular space] ⇌ 2 H+ [cytosol] + Co2+ [extracellular space]
   Genes: NC_017081_1_45893_49162

112. nickel transport via ABC system (rxn05174_c0), EC 3.6.3.24, 7.2.2.i
   H2O [cytosol] + ATP [cytosol] + Ni2+ [extracellular space] → H+ [cytosol] + ADP [cytosol] + Phosphate [cytosol] + Ni2+ [cytosol]
   Genes: NC_017080_1_3282308_3283306 or NC_017081_1_50571_52301

113. Nickle (Ni+2) ABC transporter (periplasm) (rxn08989_c0)
   H2O [cytosol] + ATP [cytosol] + Ni2+ [cytosol] → H+ [cytosol] + ADP [cytosol] + Phosphate [cytosol] + Ni2+ [extracellular space]
   Genes: NC_017080_1_3282308_3283306 or NC_017081_1_50571_52301

114. nickle (Ni+2) transport out via proton antiport (periplasm) (rxn08990_c0)
   Ni2+ [cytosol] + 2 H+ [extracellular space] ⇌ 2 H+ [cytosol] + Ni2+ [extracellular space]
   Genes: NC_017081_1_45893_49162

115. ATP phosphohydrolase (polar-amino-acid-importing) (rxn05237_c0), EC 3.6.3.21
   H2O [cytosol] + ATP [cytosol] + L-Cysteine [extracellular space] → H+ [cytosol] + ADP [cytosol] + Phosphate [cytosol] + L-Cysteine [cytosol]
   Genes: NC_017080_1_1434487_1433753 or NC_017080_1_7608_6937
   MetaNetX MNXR97025

116. L-cysteine export via ABC system (cytoplasm to periplasm) (rxn08280_c0)
   H2O [cytosol] + ATP [cytosol] + L-Cysteine [cytosol] → H+ [cytosol] + ADP [cytosol] + Phosphate [cytosol] + L-Cysteine [extracellular space]
   Genes: NC_017080_1_1434487_1433753 or NC_017080_1_7608_6937
   MetaNetX MNXR97026

117. L-cysteine reversible transport via proton symport (rxn09690_c0)
   H+ [extracellular space] + L-Cysteine [extracellular space] ⇌ H+ [cytosol] + L-Cysteine [cytosol]
   Genes: NC_017080_1_1752447_1755740
   MetaNetX MNXR97027

118. calcium efflux  via ABC system (rxn05513_c0), EC 3.6.3.-, 3.6.3.8, 7.2.2.h
   H2O [cytosol] + ATP [cytosol] + Ca2+ [cytosol] → H+ [cytosol] + ADP [cytosol] + Phosphate [cytosol] + Ca2+ [extracellular space]
   Genes: NC_017080_1_2709535_2707403 or NC_017081_1_50523_52346
   MetaNetX MNXR96435

119. calcium transport in/out via proton antiporter (rxn05514_c0), EC 2.A.19.-.-
   2 H+ [extracellular space] + Ca2+ [cytosol] ⇌ 2 H+ [cytosol] + Ca2+ [extracellular space]
   Genes: NC_017080_1_3000947_3002341

120. calcium transport via ABC system (rxn10447_c0), EC 3.6.3.-
   H2O [cytosol] + ATP [cytosol] + Ca2+ [extracellular space] → H+ [cytosol] + ADP [cytosol] + Phosphate [cytosol] + Ca2+ [cytosol]
   Genes: NC_017080_1_2709535_2707403 or NC_017081_1_50523_52346
   MetaNetX MNXR96434

121. calcium / sodium antiporter (1:1) (rxn08188_c0)
   Ca2+ [cytosol] + 3 Na+ [extracellular space] → Ca2+ [extracellular space] + 3 Na+ [cytosol]
   Genes: NC_017080_1_3000947_3002341

122. Cadmium-translocating P-type ATPase (rxn05516_c0), EC 3.6.3.3, 3.6.3.46, 3.A.3.-.-
   H2O [cytosol] + ATP [cytosol] + Cd2+ [cytosol] → H+ [cytosol] + ADP [cytosol] + Phosphate [cytosol] + Cd2+ [extracellular space]
   Genes: NC_017080_1_1322340_1323854 or NC_017081_1_39922_42234 or NC_017081_1_50571_52301

123. cadmium (Cd+2) transport out via proton antiport (periplasm) (rxn08196_c0)
   H+ [extracellular space] + Cd2+ [cytosol] ⇌ H+ [cytosol] + Cd2+ [extracellular space]
   Genes: NC_017081_1_45893_49162

124. cadmium transport in via ABC system (rxn10453_c0)
   H2O [cytosol] + ATP [cytosol] + Cd2+ [extracellular space] → H+ [cytosol] + ADP [cytosol] + Phosphate [cytosol] + Cd2+ [cytosol]
   Genes: NC_017080_1_1322340_1323854 or NC_017081_1_39922_42234 or NC_017081_1_50571_52301

125. Copper-transporting ATPase (rxn05528_c0), EC 3.6.3.-, 3.6.3.4, 3.A.3.-.-
   H2O [cytosol] + ATP [cytosol] + Cu2+ [cytosol] → H+ [cytosol] + ADP [cytosol] + Phosphate [cytosol] + Cu2+ [extracellular space]
   Genes: NC_017080_1_1322208_1323911 or NC_017081_1_39922_42234 or NC_017081_1_50571_52301
   MetaNetX MNXR96950

126. copper transport out via proton antiport (rxn08275_c0)
   H+ [extracellular space] + Cu2+ [cytosol] ⇌ H+ [cytosol] + Cu2+ [extracellular space]
   Genes: NC_017080_1_1749520_1746392 or NC_017080_1_1752447_1755740 or NC_017081_1_23716_20108 or NC_017081_1_45893_49162

127. Copper transport via ABC system (rxn10481_c0)
   H2O [cytosol] + ATP [cytosol] + Cu2+ [extracellular space] → H+ [cytosol] + ADP [cytosol] + Phosphate [cytosol] + Cu2+ [cytosol]
   Genes: NC_017080_1_1322208_1323911 or NC_017081_1_39922_42234 or NC_017081_1_50571_52301

128. formate transport in via proton symport (rxn05559_c0)
   H+ [extracellular space] + Formate [extracellular space] ⇌ H+ [cytosol] + Formate [cytosol]
   Genes: NC_017080_1_2404436_2402223

129. formate transport out via proton antiport (rxn10860_c0)
   Formate [cytosol] + H+ [extracellular space] → H+ [cytosol] + Formate [extracellular space]
   Genes: NC_017080_1_2404436_2402223

130. oxalate formate antiporter (rxn27362_c0)
   Formate [cytosol] + H+ [extracellular space] + Oxalate [extracellular space] ⇌ H+ [cytosol] + Oxalate [cytosol] + Formate [extracellular space]
   Genes: NC_017080_1_2404436_2402223

131. nitrite transport in via proton symport, reversible (rxn05625_c0)
   H+ [extracellular space] + Nitrite [extracellular space] ⇌ H+ [cytosol] + Nitrite [cytosol]
   Genes: NC_017080_1_2406527_2405757

132. nitrite transport out via proton antiport (rxn05626_c0)
   Nitrite [cytosol] + H+ [extracellular space] → H+ [cytosol] + Nitrite [extracellular space]
   Genes: NC_017080_1_2406527_2405757
   MetaNetX MNXR101985